One subsystem of AGORA2 Salmonella enterica subsp enterica serovar Montevideo str 366867, a genome-scale metabolic model of Salmonella enterica subsp enterica serovar Montevideo str 366867, version 2.01: 204 reactions and 65 genes (part 2 of 2).

105. isotetradecanoyl-glycerol-3-phosphate O-acyltransferase, EC 2.3.1.15
   Glycerol 3-phosphate + H+ + fa1coa,Iso-C14:0 CoA Isotetradecanoyl-CoA -> 1-isotetradecanoyl-sn-glycerol 3-phosphate (12-methyl-tridecanoyl, iso-C14) + CoA  (cytosol)
   Genes: (WP_001272785.1 or SEEM867_RS14155) or (SEEM867_RS08445 and SEEM867_RS11720)
   MetaNetX MNXR28664

106. isotetradecanoyl-1-acylglycerol-3-phosphate O-acyltransferase, EC 2.3.1.51
   1-isotetradecanoyl-sn-glycerol 3-phosphate (12-methyl-tridecanoyl, iso-C14) + fa1coa,Iso-C14:0 CoA Isotetradecanoyl-CoA -> CoA + H+ + 1,2-diisotetradecanoyl-sn-glycerol 3-phosphate (12-methyl-tridecanoyl, iso-C14)  (cytosol)
   Genes: SEEM867_RS08275
   MetaNetX MNXR28673

107. isotetradecanoyl-phosphatidate cytidylyltransferase, EC 2.7.7.41
   CTP + H+ + 1,2-diisotetradecanoyl-sn-glycerol 3-phosphate (12-methyl-tridecanoyl, iso-C14) -> CDP-1,2-diisotetradecanoylglycerol (12-methyl-tridecanoyl, iso-C14) + Diphosphate  (cytosol)
   Genes: WP_000922425.1 or SEEM867_RS17175
   MetaNetX MNXR80503

108. isotetradecanoyl-CDPdiacylglycerolsn-glycerol-3-phosphate 3-phosphatidyltransferase, EC 2.7.8.5
   CDP-1,2-diisotetradecanoylglycerol (12-methyl-tridecanoyl, iso-C14) + Glycerol 3-phosphate -> CMP + H+ + Phosphatidylglycerophosphate (12-methyltridecanoyl, iso-C14)  (cytosol)
   Genes: WP_001160195.1 or SEEM867_RS19405
   MetaNetX MNXR28718

109. isotetradecanoyl-Phosphatidylglycerophosphate phosphohydrolase, EC 3.1.3.27
   H2O + Phosphatidylglycerophosphate (12-methyltridecanoyl, iso-C14) -> Phosphatidylglycerol (12-methyltridecanoyl, iso-C14) + phosphate  (cytosol)
   Genes: (SEEM867_RS01815 or WP_000154059.1) or (WP_000948651.1 or SEEM867_RS08770)
   MetaNetX MNXR28724

110. isotetradecanoyl-CDPdiacylglycerol-serine O-phosphatidyltransferase, EC 2.7.8.8
   CDP-1,2-diisotetradecanoylglycerol (12-methyl-tridecanoyl, iso-C14) + L-serine -> CMP + H+ + Phosphatidylserine (12-methyl-tridecanoyl, iso-C14)  (cytosol)
   Genes: SEEM867_RS22360
   MetaNetX MNXR28685

111. isotetradecanoyl-phosphatidylserine decarboxylase, EC 4.1.1.65
   H+ + Phosphatidylserine (12-methyl-tridecanoyl, iso-C14) -> CO2 + Phosphatidylethanolamine (12-methyl-tridecanoyl, iso-C14)  (cytosol)
   Genes: SEEM867_RS14785
   MetaNetX MNXR28691

112. isopentadecanoyl-glycerol-3-phosphate O-acyltransferase, EC 2.3.1.15
   Glycerol 3-phosphate + H+ + fa3coa,Iso-C15:0 CoA Isopentadecanoyl-CoA -> 1-isopentadecanoyl-sn-glycerol 3-phosphate (13-methyl-tetradecanoyl, iso-C15) + CoA  (cytosol)
   Genes: (WP_001272785.1 or SEEM867_RS14155) or (SEEM867_RS08445 and SEEM867_RS11720)
   MetaNetX MNXR28665

113. isopentadecanoyl-1-acylglycerol-3-phosphate O-acyltransferase, EC 2.3.1.51
   1-isopentadecanoyl-sn-glycerol 3-phosphate (13-methyl-tetradecanoyl, iso-C15) + fa3coa,Iso-C15:0 CoA Isopentadecanoyl-CoA -> CoA + H+ + 1,2-diisopentadecanoyl-sn-glycerol 3-phosphate (13-methyl-tetradecanoyl, iso-C15)  (cytosol)
   Genes: SEEM867_RS08275
   MetaNetX MNXR28674

114. isopentadecanoyl-phosphatidate cytidylyltransferase, EC 2.7.7.41
   CTP + H+ + 1,2-diisopentadecanoyl-sn-glycerol 3-phosphate (13-methyl-tetradecanoyl, iso-C15) -> CDP-1,2-diisopentadecanoylglycerol (13-methyl-tetradecanoyl, iso-C15) + Diphosphate  (cytosol)
   Genes: SEEM867_RS17175 or WP_000922425.1
   MetaNetX MNXR80504

115. isopentadecanoyl-CDPdiacylglycerolsn-glycerol-3-phosphate 3-phosphatidyltransferase, EC 2.7.8.5
   CDP-1,2-diisopentadecanoylglycerol (13-methyl-tetradecanoyl, iso-C15) + Glycerol 3-phosphate -> CMP + H+ + Phosphatidylglycerophosphate (13-methyltetradecanoyl, iso-C15)  (cytosol)
   Genes: SEEM867_RS19405 or WP_001160195.1
   MetaNetX MNXR28719

116. isopentadecanoyl-Phosphatidylglycerophosphate phosphohydrolase, EC 3.1.3.27
   H2O + Phosphatidylglycerophosphate (13-methyltetradecanoyl, iso-C15) -> Phosphatidylglycerol (13-methyltetradecanoyl, iso-C15) + phosphate  (cytosol)
   Genes: (SEEM867_RS01815 or WP_000154059.1) or (SEEM867_RS08770 or WP_000948651.1)
   MetaNetX MNXR28725

117. isopentadecanoyl-CDPdiacylglycerol-serine O-phosphatidyltransferase, EC 2.7.8.8
   CDP-1,2-diisopentadecanoylglycerol (13-methyl-tetradecanoyl, iso-C15) + L-serine -> CMP + H+ + Phosphatidylserine (13-methyl-tetradecanoyl, iso-C15)  (cytosol)
   Genes: SEEM867_RS22360
   MetaNetX MNXR28686

118. isopentadecanoyl-phosphatidylserine decarboxylase, EC 4.1.1.65
   H+ + Phosphatidylserine (13-methyl-tetradecanoyl, iso-C15) -> CO2 + Phosphatidylethanolamine (13-methyl-tetradecanoyl, iso-C15)  (cytosol)
   Genes: SEEM867_RS14785
   MetaNetX MNXR28692

119. isohexadecanoyl-glycerol-3-phosphate O-acyltransferase, EC 2.3.1.15
   Glycerol 3-phosphate + H+ + fa6coa,Iso-C16:0 CoA Isohexadecanoyl-CoA -> 1-isohexadecanoyl-sn-glycerol 3-phosphate (14-methyl-pentadecanoyl, iso-C16) + CoA  (cytosol)
   Genes: (SEEM867_RS14155 or WP_001272785.1) or (SEEM867_RS08445 and SEEM867_RS11720)
   MetaNetX MNXR28667

120. isohexadecanoyl-1-acylglycerol-3-phosphate O-acyltransferase, EC 2.3.1.51
   1-isohexadecanoyl-sn-glycerol 3-phosphate (14-methyl-pentadecanoyl, iso-C16) + fa6coa,Iso-C16:0 CoA Isohexadecanoyl-CoA -> CoA + H+ + 1,2-diisohexadecanoyl-sn-glycerol 3-phosphate (14-methyl-pentadecanoyl, iso-C16)  (cytosol)
   Genes: SEEM867_RS08275
   MetaNetX MNXR28676

121. isohexadecanoyl-phosphatidate cytidylyltransferase, EC 2.7.7.41
   CTP + H+ + 1,2-diisohexadecanoyl-sn-glycerol 3-phosphate (14-methyl-pentadecanoyl, iso-C16) -> CDP-1,2-diisohexadecanoylglycerol (14-methyl-pentadecanoyl, iso-C16) + Diphosphate  (cytosol)
   Genes: SEEM867_RS17175 or WP_000922425.1
   MetaNetX MNXR80506

122. isohexadecanoyl-CDPdiacylglycerolsn-glycerol-3-phosphate 3-phosphatidyltransferase, EC 2.7.8.5
   CDP-1,2-diisohexadecanoylglycerol (14-methyl-pentadecanoyl, iso-C16) + Glycerol 3-phosphate -> CMP + H+ + Phosphatidylglycerophosphate (14-methylpentadecanoyl, iso-C16)  (cytosol)
   Genes: WP_001160195.1 or SEEM867_RS19405
   MetaNetX MNXR28721

123. isohexadecanoyl-Phosphatidylglycerophosphate phosphohydrolase, EC 3.1.3.27
   H2O + Phosphatidylglycerophosphate (14-methylpentadecanoyl, iso-C16) -> Phosphatidylglycerol (14-methylpentadecanoyl, iso-C16) + phosphate  (cytosol)
   Genes: (WP_000154059.1 or SEEM867_RS01815) or (SEEM867_RS08770 or WP_000948651.1)
   MetaNetX MNXR28727

124. isohexadecanoyl-CDPdiacylglycerol-serine O-phosphatidyltransferase, EC 2.7.8.8
   CDP-1,2-diisohexadecanoylglycerol (14-methyl-pentadecanoyl, iso-C16) + L-serine -> CMP + H+ + Phosphatidylserine (14-methyl-pentadecanoyl, iso-C16)  (cytosol)
   Genes: SEEM867_RS22360
   MetaNetX MNXR28688

125. isohexadecanoyl-phosphatidylserine decarboxylase, EC 4.1.1.65
   H+ + Phosphatidylserine (14-methyl-pentadecanoyl, iso-C16) -> CO2 + Phosphatidylethanolamine (14-methyl-pentadecanoyl, iso-C16)  (cytosol)
   Genes: SEEM867_RS14785
   MetaNetX MNXR28694

126. isoheptadecanoyl-glycerol-3-phosphate O-acyltransferase, EC 2.3.1.15
   Glycerol 3-phosphate + fa11coa, Iso-C17:0 CoA Isoheptadecanoyl-CoA -> 1-isoheptadecanoyl-sn-glycerol 3-phosphate (15-methyl-hexadecanoyl, iso-C17) + CoA  (cytosol)
   Genes: (WP_001272785.1 or SEEM867_RS14155) or (SEEM867_RS11720 and SEEM867_RS08445)
   MetaNetX MNXR28662

127. isoheptadecanoyl-1-acylglycerol-3-phosphate O-acyltransferase, EC 2.3.1.51
   1-isoheptadecanoyl-sn-glycerol 3-phosphate (15-methyl-hexadecanoyl, iso-C17) + fa11coa, Iso-C17:0 CoA Isoheptadecanoyl-CoA -> CoA + 1,2-diisoheptadecanoyl-sn-glycerol 3-phosphate (15-methyl-hexadecanoyl, iso-C17)  (cytosol)
   Genes: SEEM867_RS08275
   MetaNetX MNXR28672

128. isoheptadecanoyl-phosphatidate cytidylyltransferase, EC 2.7.7.41
   CTP + H+ + 1,2-diisoheptadecanoyl-sn-glycerol 3-phosphate (15-methyl-hexadecanoyl, iso-C17) -> CDP-1,2-diisoheptadecanoylglycerol (15-methyl-hexadecanoyl, iso-C17) + Diphosphate  (cytosol)
   Genes: WP_000922425.1 or SEEM867_RS17175
   MetaNetX MNXR80501

129. isoheptadecanoyl-CDPdiacylglycerolsn-glycerol-3-phosphate 3-phosphatidyltransferase, EC 2.7.8.5
   CDP-1,2-diisoheptadecanoylglycerol (15-methyl-hexadecanoyl, iso-C17) + Glycerol 3-phosphate -> CMP + H+ + Phosphatidylglycerophosphate (15-methyl-hexadecanoyl, iso-C17)  (cytosol)
   Genes: SEEM867_RS19405 or WP_001160195.1
   MetaNetX MNXR28716

130. isoheptadecanoyl-Phosphatidylglycerophosphate phosphohydrolase, EC 3.1.3.27
   H2O + Phosphatidylglycerophosphate (15-methyl-hexadecanoyl, iso-C17) -> Phosphatidylglycerol (15-methyl-hexadecanoyl, iso-C17) + phosphate  (cytosol)
   Genes: (SEEM867_RS01815 or WP_000154059.1) or (SEEM867_RS08770 or WP_000948651.1)
   MetaNetX MNXR28722

131. isoheptadecanoyl-CDPdiacylglycerol-serine O-phosphatidyltransferase, EC 2.7.8.8
   CDP-1,2-diisoheptadecanoylglycerol (15-methyl-hexadecanoyl, iso-C17) + L-serine -> CMP + H+ + Phosphatidylserine (15-methyl-hexadecanoyl, iso-C17)  (cytosol)
   Genes: SEEM867_RS22360
   MetaNetX MNXR28683

132. isoheptadecanoyl-phosphatidylserine decarboxylase, EC 4.1.1.65
   H+ + Phosphatidylserine (15-methyl-hexadecanoyl, iso-C17) -> CO2 + Phosphatidylethanolamine (15-methyl-hexadecanoyl, iso-C17)  (cytosol)
   Genes: SEEM867_RS14785
   MetaNetX MNXR28689

133. Glycerol-3-Phosphate Dehydrogenase (NAD), EC 1.1.1.94
   Glycerol 3-phosphate + NAD+ <-> Dihydroxyacetone phosphate + H+ + NADH  (cytosol)
   Genes: SEEM867_RS05255 or SEEM867_RS05255
   MetaNetX MNXR2438

134. Alkaline Phosphatase, EC 3.1.3.1
   Dihydroxyacetone phosphate + H2O -> glycerone + phosphate  (cytosol)
   Genes: WP_000985570.1 or WP_000217906.1
   MetaNetX MNXR662

135. Acyl-CoA:glycerone-phosphate O-acyltransferase
   Acyl coenzyme A + Dihydroxyacetone phosphate <-> 1-acylglycerone 3-phosphate(2-) + CoA + H+  (cytosol)
   Genes: SEEM867_RS13990 or WP_001122767.1

136. glycerol-3-phosphate dehydrogenase (NADP), EC 1.1.1.94
   Glycerol 3-phosphate + NADP+ -> Dihydroxyacetone phosphate + H+ + NADPH  (cytosol)
   Genes: SEEM867_RS05255 or SEEM867_RS05255
   Rhea 11099; KEGG R00844; MetaNetX MNXR99877

137. glycerol-3-phosphate dehydrogenase (ubiquinone-8), EC 1.1.99.5
   Glycerol 3-phosphate + Ubiquinone-8 -> Dihydroxyacetone phosphate + Ubiquinol-8  (cytosol)
   Genes: WP_000448178.1
   MetaNetX MNXR69074

138. glycerol-3-phosphate dehydrogenase (menaquinone-8), EC 1.1.99.5
   Glycerol 3-phosphate + Menaquinone 8 -> Dihydroxyacetone phosphate + Menaquinol 8  (cytosol)
   Genes: SEEM867_RS04295 or (SEEM867_RS02695 and (SEEM867_RS02700 or WP_000667152.1))
   MetaNetX MNXR26706

139. glycerol-3-phosphate dehydrogenase (demethylmenaquinone-8), EC 1.1.99.5
   2-Demethylmenaquinone 8 + Glycerol 3-phosphate -> 2-Demethylmenaquinol 8 + Dihydroxyacetone phosphate  (cytosol)
   Genes: SEEM867_RS04295 or (SEEM867_RS02695 and (SEEM867_RS02700 or WP_000667152.1))
   MetaNetX MNXR69075

140. glycerol 3 phosphate dehydrogenase FAD irreversible
   FAD + Glycerol 3-phosphate -> Dihydroxyacetone phosphate + FADH2  (cytosol)
   Genes: (SEEM867_RS02700 or WP_000667152.1) or SEEM867_RS04295 or SEEM867_RS02695 or WP_000448178.1

141. Phosphatidylserine syntase (n-C14:0), EC 2.7.8.8
   CDP-1,2-ditetradecanoylglycerol + L-serine -> CMP + H+ + phosphatidylserine (ditetradecanoyl, n-C14:0)  (cytosol)
   Genes: SEEM867_RS22360
   MetaNetX MNXR69813

142. Phosphatidylserine decarboxylase (n-C14:0), EC 4.1.1.65
   H+ + phosphatidylserine (ditetradecanoyl, n-C14:0) -> CO2 + phosphatidylethanolamine (ditetradecanoyl, n-C14:0)  (cytosol)
   Genes: SEEM867_RS14785
   MetaNetX MNXR69802

143. N-Acyl-L-amino-acid amidohydrolase
   N-Acyl-L-amino acid + H2O <-> R total + H+ + L-2-Amino acid  (cytosol)
   Genes: WP_001277825.1

144. 6-carboxyhexanoate-CoA ligase, EC 6.2.1.14
   ATP + CoA + Pimelate -> AMP + Pimeloyl-CoA + Diphosphate  (cytosol)
   MetaNetX MNXR1141

145. diacylglycerol kinase (n-C12:0), EC 2.7.1.107
   1,2-Diacyl-sn-glycerol (didodecanoyl, n-C12:0) + ATP -> ADP + H+ + 1,2-didodecanoyl-sn-glycerol 3-phosphate  (cytosol)
   Genes: WP_000002900.1 or SEEM867_RS14160
   MetaNetX MNXR94179

146. diacylglycerol kinase (n-C14:0), EC 2.7.1.107
   1,2-Diacyl-sn-glycerol (ditetradecanoyl, n-C14:0) + ATP -> ADP + H+ + 1,2-ditetradecanoyl-sn-glycerol 3-phosphate  (cytosol)
   Genes: WP_000002900.1 or SEEM867_RS14160
   MetaNetX MNXR94180

147. diacylglycerol kinase (n-C14:1), EC 2.7.1.107
   1,2-Diacyl-sn-glycerol (ditetradec-7-enoyl, n-C14:1) + ATP -> ADP + H+ + 1,2-ditetradec-7-enoyl-sn-glycerol 3-phosphate  (cytosol)
   Genes: WP_000002900.1 or SEEM867_RS14160
   MetaNetX MNXR94181

148. diacylglycerol kinase (n-C16:0), EC 2.7.1.107
   1,2-Diacyl-sn-glycerol (dihexadecanoyl, n-C16:0) + ATP -> ADP + H+ + 1,2-dihexadecanoyl-sn-glycerol 3-phosphate  (cytosol)
   Genes: SEEM867_RS14160 or WP_000002900.1
   MetaNetX MNXR82117

149. diacylglycerol kinase (n-C16:1), EC 2.7.1.107
   1,2-Diacyl-sn-glycerol (dihexadec-9-enoyl, n-C16:1) + ATP -> ADP + H+ + 1,2-dihexadec-9-enoyl-sn-glycerol 3-phosphate  (cytosol)
   Genes: SEEM867_RS14160 or WP_000002900.1
   MetaNetX MNXR94182

150. diacylglycerol kinase (n-C18:0), EC 2.7.1.107
   1,2-Diacyl-sn-glycerol (dioctadecanoyl, n-C18:0) + ATP -> ADP + H+ + 1,2-dioctadecanoyl-sn-glycerol 3-phosphate  (cytosol)
   Genes: SEEM867_RS14160 or WP_000002900.1
   MetaNetX MNXR94183

151. diacylglycerol kinase (n-C18:1), EC 2.7.1.107
   1,2-Diacyl-sn-glycerol (dioctadec-11-enoyl, n-C18:1) + ATP -> ADP + H+ + 1,2-dioctadec-11-enoyl-sn-glycerol 3-phosphate  (cytosol)
   Genes: WP_000002900.1 or SEEM867_RS14160
   MetaNetX MNXR94184

152. Ethanolamine-Phosphate Cytidylyltransferase, EC 2.7.7.14
   (2-Aminoethyl)phosphonate + CTP + H+ -> CMP-2-aminoethylphosphonate + Diphosphate  (cytosol)
   Genes: SEEM867_RS20260

153. Glycerophosphodiester Phosphodiesterase (Glycerophosphocholine), EC 3.1.4.2, 3.1.4.46
   sn-Glycero-3-phosphocholine + H2O -> Choline + Glycerol 3-phosphate + H+  (cytosol)
   Genes: (SEEM867_RS04430 or WP_000858943.1 or WP_000073542.1) or SEEM867_RS02685
   Rhea 16064; KEGG R01030; MetaNetX MNXR100410

154. Choline dehydrogenase (NADP)
   Choline + NADP+ <-> betaine aldehyde + H+ + NADPH  (cytosol)
   Genes: WP_000864935.1 or SEEM867_RS15475 or SEEM867_RS09540 or SEEM867_RS08580 or WP_000152572.1

155. Phosphatidylcholine:Sterol O-Acyltransferase, EC 2.3.1.43
   cholesterol + Phosphatidylcholine -> lysophosphatidylcholine + cholesterol ester  (cytosol)
   Genes: WP_000118934.1 or SEEM867_RS13220
   Rhea 21207; KEGG R02114

156. Lysolecithin 2,3-acylmutase
   2-Acyl-Sn-Glycero-3-Phosphocholine <-> lysophosphatidylcholine  (cytosol)
   Genes: SEEM867_RS18140 or WP_000071171.1

157. anteisoheptadecanoyl-Diacylglycerol kinase, EC 2.7.1.107
   1,2-Dianteisoheptadecanoyl-sn-glycerol + ATP -> ADP + H+ + 1,2-dianteisoheptadecanoyl-sn-glycerol 3-phosphate (14-methyl-hexadecanoyl, anteiso-C17)  (cytosol)
   Genes: WP_000002900.1 or SEEM867_RS14160
   MetaNetX MNXR28711

158. anteisopentadecanoyl-Diacylglycerol kinase, EC 2.7.1.107
   1,2-Dianteisopentadecanoyl-sn-glycerol + ATP -> ADP + H+ + 1,2-dianteisopentadecanoyl-sn-glycerol 3-phosphate (12-methyl-tetradecanoyl, anteiso-C15)  (cytosol)
   Genes: SEEM867_RS14160 or WP_000002900.1
   MetaNetX MNXR28714

159. isoheptadecanoyl-Diacylglycerol kinase, EC 2.7.1.107
   1,2-Diisoheptadecanoyl-sn-glycerol + ATP -> ADP + H+ + 1,2-diisoheptadecanoyl-sn-glycerol 3-phosphate (15-methyl-hexadecanoyl, iso-C17)  (cytosol)
   Genes: WP_000002900.1 or SEEM867_RS14160
   MetaNetX MNXR28710

160. isohexadecanoyl-Diacylglycerol kinase, EC 2.7.1.107
   1,2-Diisohexadecanoyl-sn-glycerol + ATP -> ADP + H+ + 1,2-diisohexadecanoyl-sn-glycerol 3-phosphate (14-methyl-pentadecanoyl, iso-C16)  (cytosol)
   Genes: WP_000002900.1 or SEEM867_RS14160
   MetaNetX MNXR28715

161. isopentadecanoyl-Diacylglycerol kinase, EC 2.7.1.107
   1,2-Diisopentadecanoyl-sn-glycerol + ATP -> ADP + H+ + 1,2-diisopentadecanoyl-sn-glycerol 3-phosphate (13-methyl-tetradecanoyl, iso-C15)  (cytosol)
   Genes: WP_000002900.1 or SEEM867_RS14160
   MetaNetX MNXR28713

162. isotetradecanoyl-Diacylglycerol kinase, EC 2.7.1.107
   1,2-Diisotetradecanoyl-sn-glycerol + ATP -> ADP + H+ + 1,2-diisotetradecanoyl-sn-glycerol 3-phosphate (12-methyl-tridecanoyl, iso-C14)  (cytosol)
   Genes: SEEM867_RS14160 or WP_000002900.1
   MetaNetX MNXR28712

163. Lysophospholipase L1 (2-acylglycerophosphoethanolamine, n-C12:0), EC 3.1.1.5
   1-Acyl-sn-glycero-3-phosphoethanolamine (n-C12:0) + H2O -> laurate + sn-Glycero-3-phosphoethanolamine + H+  (cytosol)
   Genes: WP_000487685.1 or SEEM867_RS00330
   MetaNetX MNXR94194

164. Glycerophosphodiester phosphodiesterase (Glycerophosphoethanolamine), EC 3.1.4.46
   sn-Glycero-3-phosphoethanolamine + H2O -> Ethanolamine + Glycerol 3-phosphate + H+  (cytosol)
   Genes: (SEEM867_RS04430 or WP_000073542.1 or WP_000858943.1) or SEEM867_RS02685
   MetaNetX MNXR2803

165. Lysophospholipase L1 (2-acylglycerophosphoethanolamine, n-C14:0), EC 3.1.1.5
   1-Acyl-sn-glycero-3-phosphoethanolamine (n-C14:0) + H2O -> sn-Glycero-3-phosphoethanolamine + H+ + tetradecanoate (n-C14:0)  (cytosol)
   Genes: WP_000487685.1 or SEEM867_RS00330
   MetaNetX MNXR3277

166. Lysophospholipase L1 (2-acylglycerophosphoethanolamine, n-C14:1), EC 3.1.1.5
   1-Acyl-sn-glycero-3-phosphoethanolamine (n-C14:1) + H2O -> sn-Glycero-3-phosphoethanolamine + H+ + tetradecenoate (n-C14:1)  (cytosol)
   Genes: WP_000487685.1 or SEEM867_RS00330
   MetaNetX MNXR94195

167. Lysophospholipase L1 (2-acylglycerophosphoethanolamine, n-C16:0), EC 3.1.1.5
   1-Acyl-sn-glycero-3-phosphoethanolamine (n-C16:0) + H2O -> sn-Glycero-3-phosphoethanolamine + H+ + Hexadecanoate (n-C16:0)  (cytosol)
   Genes: WP_000487685.1 or SEEM867_RS00330
   MetaNetX MNXR3279

168. Lysophospholipase L1 (2-acylglycerophosphoethanolamine, n-C16:1), EC 3.1.1.5
   1-Acyl-sn-glycero-3-phosphoethanolamine (n-C16:1) + H2O -> sn-Glycero-3-phosphoethanolamine + H+ + Hexadecenoate (n-C16:1)  (cytosol)
   Genes: SEEM867_RS00330 or WP_000487685.1
   MetaNetX MNXR94196

169. Lysophospholipase L1 (2-acylglycerophosphoethanolamine, n-C18:0), EC 3.1.1.5
   1-Acyl-sn-glycero-3-phosphoethanolamine (n-C18:0) + H2O -> sn-Glycero-3-phosphoethanolamine + H+ + octadecanoate (n-C18:0)  (cytosol)
   Genes: SEEM867_RS00330 or WP_000487685.1
   MetaNetX MNXR80382

170. Lysophospholipase L1 (2-acylglycerophosphoethanolamine, n-C18:1), EC 3.1.1.5
   1-Acyl-sn-glycero-3-phosphoethanolamine (n-C18:1) + H2O -> sn-Glycero-3-phosphoethanolamine + H+ + octadecenoate (n-C18:1)  (cytosol)
   Genes: WP_000487685.1 or SEEM867_RS00330
   MetaNetX MNXR80383

171. Lysophospholipase L1 (2-acylglycerophosphoglycerol, n-C12:0), EC 3.1.1.5
   1-Acyl-sn-glycero-3-phosphoglycerol (n-C12:0) + H2O -> laurate + Glycerophosphoglycerol + H+  (cytosol)
   Genes: SEEM867_RS00330 or WP_000487685.1
   MetaNetX MNXR94197

172. Glycerophosphodiester phosphodiesterase (Glycerophosphoglycerol), EC 3.1.4.46
   Glycerophosphoglycerol + H2O -> Glycerol 3-phosphate + Glycerol + H+  (cytosol)
   Genes: (WP_000858943.1 or WP_000073542.1 or SEEM867_RS04430) or SEEM867_RS02685
   MetaNetX MNXR69183

173. Lysophospholipase L1 (2-acylglycerophosphoglycerol, n-C14:0), EC 3.1.1.5
   1-Acyl-sn-glycero-3-phosphoglycerol (n-C14:0) + H2O -> Glycerophosphoglycerol + H+ + tetradecanoate (n-C14:0)  (cytosol)
   Genes: WP_000487685.1 or SEEM867_RS00330
   MetaNetX MNXR94198

174. Lysophospholipase L1 (2-acylglycerophosphoglycerol, n-C14:1), EC 3.1.1.5
   1-Acyl-sn-glycero-3-phosphoglycerol (n-C14:1) + H2O -> Glycerophosphoglycerol + H+ + tetradecenoate (n-C14:1)  (cytosol)
   Genes: WP_000487685.1 or SEEM867_RS00330
   MetaNetX MNXR94199

175. Lysophospholipase L1 (2-acylglycerophosphoglycerol, n-C16:0), EC 3.1.1.5
   1-Acyl-sn-glycero-3-phosphoglycerol (n-C16:0) + H2O -> Glycerophosphoglycerol + H+ + Hexadecanoate (n-C16:0)  (cytosol)
   Genes: SEEM867_RS00330 or WP_000487685.1
   MetaNetX MNXR94200

176. Lysophospholipase L1 (2-acylglycerophosphoglycerol, n-C16:1), EC 3.1.1.5
   1-Acyl-sn-glycero-3-phosphoglycerol (n-C16:1) + H2O -> Glycerophosphoglycerol + H+ + Hexadecenoate (n-C16:1)  (cytosol)
   Genes: WP_000487685.1 or SEEM867_RS00330
   MetaNetX MNXR94201

177. Lysophospholipase L1 (2-acylglycerophosphoglycerol, n-C18:0), EC 3.1.1.5
   1-Acyl-sn-glycero-3-phosphoglycerol (n-C18:0) + H2O -> Glycerophosphoglycerol + H+ + octadecanoate (n-C18:0)  (cytosol)
   Genes: WP_000487685.1 or SEEM867_RS00330
   MetaNetX MNXR94202

178. Lysophospholipase L1 (2-acylglycerophosphoglycerol, n-C18:1), EC 3.1.1.5
   1-Acyl-sn-glycero-3-phosphoglycerol (n-C18:1) + H2O -> Glycerophosphoglycerol + H+ + octadecenoate (n-C18:1)  (cytosol)
   Genes: WP_000487685.1 or SEEM867_RS00330
   MetaNetX MNXR69346

179. Lysophospholipase L2 (2-acylglycerophosphotidate, n-C12:0), EC 3.1.1.5
   2-dodecanoyl-sn-glycerol 3-phosphate + H2O -> laurate + Glycerol 3-phosphate + 2 H+  (cytosol)
   Genes: WP_000487685.1 or SEEM867_RS00330
   MetaNetX MNXR69347

180. Lysophospholipase L2 (2-acylglycerophosphotidate, n-C14:0), EC 3.1.1.5
   2-tetradecanoyl-sn-glycerol 3-phosphate + H2O -> Glycerol 3-phosphate + 2 H+ + tetradecanoate (n-C14:0)  (cytosol)
   Genes: WP_000487685.1 or SEEM867_RS00330
   MetaNetX MNXR69348

181. Lysophospholipase L2 (2-acylglycerophosphotidate, n-C14:1), EC 3.1.1.5
   2-tetradec-7-enoyl-sn-glycerol 3-phosphate + H2O -> Glycerol 3-phosphate + 2 H+ + tetradecenoate (n-C14:1)  (cytosol)
   Genes: WP_000487685.1 or SEEM867_RS00330
   MetaNetX MNXR69349

182. Lysophospholipase L2 (2-acylglycerophosphotidate, n-C16:0), EC 3.1.1.5
   2-hexadecanoyl-sn-glycerol 3-phosphate + H2O -> Glycerol 3-phosphate + 2 H+ + Hexadecanoate (n-C16:0)  (cytosol)
   Genes: WP_000487685.1 or SEEM867_RS00330
   MetaNetX MNXR83224

183. Lysophospholipase L2 (2-acylglycerophosphotidate, n-C16:1), EC 3.1.1.5
   2-hexadec-9-enoyl-sn-glycerol 3-phosphate + H2O -> Glycerol 3-phosphate + 2 H+ + Hexadecenoate (n-C16:1)  (cytosol)
   Genes: WP_000487685.1 or SEEM867_RS00330
   MetaNetX MNXR80385

184. Lysophospholipase L2 (2-acylglycerophosphotidate, n-C18:0), EC 3.1.1.5
   2-octadecanoyl-sn-glycerol 3-phosphate + H2O -> Glycerol 3-phosphate + 2 H+ + octadecanoate (n-C18:0)  (cytosol)
   Genes: WP_000487685.1 or SEEM867_RS00330
   MetaNetX MNXR83225

185. Lysophospholipase L2 (2-acylglycerophosphotidate, n-C18:1), EC 3.1.1.5
   2-octadec-11-enoyl-sn-glycerol 3-phosphate + H2O -> Glycerol 3-phosphate + 2 H+ + octadecenoate (n-C18:1)  (cytosol)
   Genes: WP_000487685.1 or SEEM867_RS00330
   MetaNetX MNXR69352

186. Lysophospholipase L2 (2-acylglycerophosphoethanolamine, n-C12:0), EC 3.1.1.5
   2-Acyl-sn-glycero-3-phosphoethanolamine (n-C12:0) + H2O -> laurate + sn-Glycero-3-phosphoethanolamine + H+  (cytosol)
   Genes: WP_000487685.1 or SEEM867_RS00330
   MetaNetX MNXR94217

187. Lysophospholipase L2 (2-acylglycerophosphoethanolamine, n-C14:0), EC 3.1.1.5
   2-Acyl-sn-glycero-3-phosphoethanolamine (n-C14:0) + H2O -> sn-Glycero-3-phosphoethanolamine + H+ + tetradecanoate (n-C14:0)  (cytosol)
   Genes: SEEM867_RS00330 or WP_000487685.1
   MetaNetX MNXR3312

188. Lysophospholipase L2 (2-acylglycerophosphoethanolamine, n-C14:1), EC 3.1.1.5
   2-Acyl-sn-glycero-3-phosphoethanolamine (n-C14:1) + H2O -> sn-Glycero-3-phosphoethanolamine + H+ + tetradecenoate (n-C14:1)  (cytosol)
   Genes: SEEM867_RS00330 or WP_000487685.1
   MetaNetX MNXR94218

189. Lysophospholipase L2 (2-acylglycerophosphoethanolamine, n-C16:0), EC 3.1.1.5
   2-Acyl-sn-glycero-3-phosphoethanolamine (n-C16:0) + H2O -> sn-Glycero-3-phosphoethanolamine + H+ + Hexadecanoate (n-C16:0)  (cytosol)
   Genes: SEEM867_RS00330 or WP_000487685.1
   MetaNetX MNXR69370

190. Lysophospholipase L2 (2-acylglycerophosphoethanolamine, n-C16:1), EC 3.1.1.5
   2-Acyl-sn-glycero-3-phosphoethanolamine (n-C16:1) + H2O -> sn-Glycero-3-phosphoethanolamine + H+ + Hexadecenoate (n-C16:1)  (cytosol)
   Genes: WP_000487685.1 or SEEM867_RS00330
   MetaNetX MNXR94219

191. Lysophospholipase L2 (2-acylglycerophosphoethanolamine, n-C18:0), EC 3.1.1.5
   2-Acyl-sn-glycero-3-phosphoethanolamine (n-C18:0) + H2O -> sn-Glycero-3-phosphoethanolamine + H+ + octadecanoate (n-C18:0)  (cytosol)
   Genes: SEEM867_RS00330 or WP_000487685.1
   MetaNetX MNXR69371

192. Lysophospholipase L2 (2-acylglycerophosphoethanolamine, n-C18:1), EC 3.1.1.5
   2-Acyl-sn-glycero-3-phosphoethanolamine (n-C18:1) + H2O -> sn-Glycero-3-phosphoethanolamine + H+ + octadecenoate (n-C18:1)  (cytosol)
   Genes: WP_000487685.1 or SEEM867_RS00330
   MetaNetX MNXR94220

193. Lysophospholipase L2 (2-acylglycerophosphoglycerol, n-C12:0), EC 3.1.1.5
   2-Acyl-sn-glycero-3-phosphoglycerol (n-C12:0) + H2O -> laurate + Glycerophosphoglycerol + H+  (cytosol)
   Genes: SEEM867_RS00330 or WP_000487685.1
   MetaNetX MNXR94221

194. Lysophospholipase L2 (2-acylglycerophosphoglycerol, n-C14:0), EC 3.1.1.5
   2-Acyl-sn-glycero-3-phosphoglycerol (n-C14:0) + H2O -> Glycerophosphoglycerol + H+ + tetradecanoate (n-C14:0)  (cytosol)
   Genes: SEEM867_RS00330 or WP_000487685.1
   MetaNetX MNXR94222

195. Lysophospholipase L2 (2-acylglycerophosphoglycerol, n-C14:1), EC 3.1.1.5
   2-Acyl-sn-glycero-3-phosphoglycerol (n-C14:1) + H2O -> Glycerophosphoglycerol + H+ + tetradecenoate (n-C14:1)  (cytosol)
   Genes: WP_000487685.1 or SEEM867_RS00330
   MetaNetX MNXR94223

196. Lysophospholipase L2 (2-acylglycerophosphoglycerol, n-C16:0), EC 3.1.1.5
   2-Acyl-sn-glycero-3-phosphoglycerol (n-C16:0) + H2O -> Glycerophosphoglycerol + H+ + Hexadecanoate (n-C16:0)  (cytosol)
   Genes: SEEM867_RS00330 or WP_000487685.1
   MetaNetX MNXR94224

197. Lysophospholipase L2 (2-acylglycerophosphoglycerol, n-C16:1), EC 3.1.1.5
   2-Acyl-sn-glycero-3-phosphoglycerol (n-C16:1) + H2O -> Glycerophosphoglycerol + H+ + Hexadecenoate (n-C16:1)  (cytosol)
   Genes: WP_000487685.1 or SEEM867_RS00330
   MetaNetX MNXR94225

198. Lysophospholipase L2 (2-acylglycerophosphoglycerol, n-C18:0), EC 3.1.1.5
   2-Acyl-sn-glycero-3-phosphoglycerol (n-C18:0) + H2O -> Glycerophosphoglycerol + H+ + octadecanoate (n-C18:0)  (cytosol)
   Genes: SEEM867_RS00330 or WP_000487685.1
   MetaNetX MNXR94226

199. Lysophospholipase L2 (2-acylglycerophosphoglycerol, n-C18:1), EC 3.1.1.5
   2-Acyl-sn-glycero-3-phosphoglycerol (n-C18:1) + H2O -> Glycerophosphoglycerol + H+ + octadecenoate (n-C18:1)  (cytosol)
   Genes: WP_000487685.1 or SEEM867_RS00330
   MetaNetX MNXR94227

200. Serine-phosphoethanolamine ethanolaminephosphohydrolase
   H2O + Serine phosphoethanolamine <-> O-phosphonatoethanaminium(1-) + H+ + L-serine  (cytosol)
   Genes: SEEM867_RS08325

201. Phosphoethanolamine Cytidyltransferase, EC 2.7.7.14
   CTP + O-phosphonatoethanaminium(1-) + H+ -> CDP-ethanolamine(1-) + Diphosphate  (cytosol)
   Genes: SEEM867_RS20260
   Rhea 24595; KEGG R02038; MetaNetX MNXR102498

202. Alkyl Acylglycerol Phosphoethanolamine Transferase
   1-alkyl 2-acylglycerol + CDP-ethanolamine(1-) + H+ -> 1-alkyl 2-acylglycerol 3-phosphoethanolamine + CMP + H2O  (cytosol)
   Genes: SEEM867_RS16690 or WP_000964138.1

203. S-Adenosyl-L-Methionine:Ethanolamine-Phosphate N-Methyltransferase, EC 2.1.1.103
   S-Adenosyl-L-methionine + O-phosphonatoethanaminium(1-) <-> N-methylethanolaminium phosphate(1-) + S-Adenosyl-L-homocysteine + H+  (cytosol)
   Genes: WP_000138958.1
   KEGG R02037; MetaNetX MNXR105345

204. CTP:N-methylethanolamine-phosphate cytidylyltransferase
   N-methylethanolaminium phosphate(1-) + CTP + H+ <-> CDP-N-methylethanolamine + Diphosphate  (cytosol)
   Genes: SEEM867_RS07030 or WP_000741649.1

Subsystem: Glycerophospholipid metabolism